Reactions with no subsystem in Bacillus amyloliquefaciens Y2
Subsystem of AGORA2 Bacillus amyloliquefaciens Y2, a genome-scale metabolic model of Bacillus amyloliquefaciens Y2, version 2.01. It holds 22 reactions and 35 genes.

1. ATP synthase (four protons for one ATP) (ATPS4), EC 3.6.3.14
   ADP [cytosol] + 4 proton [extracellular space] + hydrogenphosphate [cytosol] -> ATP [cytosol] + Water [cytosol] + 3 proton [cytosol]
   Genes: MUS_RS18765 and unknown gene and MUS_RS18740 and MUS_RS18735 and MUS_RS18745 and MUS_RS18730 and MUS_RS18725 and unknown genes

2. cytochrome oxidase bd (ubiquinol-8: 2 protons) (CYTBD), EC 1.10.3.14
   2 proton [cytosol] + 0.5 O2 [cytosol] + Ubiquinol-8 [cytosol] -> Water [cytosol] + 2 proton [extracellular space] + Ubiquinone-8 [cytosol]
   Genes: ((MUS_RS19735 or MUS_RS15560) and (MUS_RS15565 or MUS_RS19730)) or unknown genes and MUS_RS14460 and unknown genes and MUS_RS19725 and unknown genes and MUS_RS19720)

3. menaquinol oxidase (7:2 protons) (CYTB_B3), EC 1.10.3.12
   4 proton [cytosol] + Menaquinol 7 [cytosol] + 0.5 O2 [cytosol] -> Water [cytosol] + 4 proton [extracellular space] + Menaquinone 7 [cytosol]
   Genes: MUS_RS19430 and MUS_RS19425 and MUS_RS19435 and MUS_RS19420

4. Cytochrome-c reductase (menaquinol 7: 3 protons) (CYOR3), EC 1.10.2.2
   2 Ferricytochrome c [cytosol] + proton [cytosol] + Menaquinol 7 [cytosol] <-> 2 Ferrocytochrome C [cytosol] + 3 proton [extracellular space] + Menaquinone 7 [cytosol]
   Genes: MUS_RS11765 and MUS_RS11760 and unknown gene

5. cytochrome-c oxidase (2 protons) (CYO1b), EC 1.9.3.1
   2 Ferrocytochrome C + 2 proton + 0.5 O2 -> 2 Ferricytochrome c + Water  (cytosol)
   Genes: MUS_RS07665 or MUS_RS07680 or MUS_RS07670 or MUS_RS07675

6. cytochrome-c oxidase (H+/e- = 2) (CYOO3), EC 1.9.3.1
   2 Ferrocytochrome C [cytosol] + 6 proton [cytosol] + 0.5 O2 [cytosol] -> 2 Ferricytochrome c [cytosol] + Water [cytosol] + 4 proton [extracellular space]
   Genes: MUS_RS07665 and MUS_RS07675 and MUS_RS07670 and MUS_RS07680

7. FMNH2-dependent monooxygenase (FDMO), EC 1.14.14.5
   Reduced FMN + Isethionic acid + O2 -> FMN + glycolaldehyde + Water + proton + Sulfite  (cytosol)
   Genes: MUS_RS04495

8. FMNH2-dependent monooxygenase (methanesulfonate) (FDMO2), EC 1.14.14.34, 1.14.14.5, 1.14.14.
   Reduced FMN + methanesulfonate + O2 -> formaldehyde + FMN + Water + proton + Sulfite  (cytosol)
   Genes: MUS_RS04495

9. FMNH2-dependent monooxygenase (ethanesulfonate) (FDMO3)
   ethanesulfonate + Reduced FMN + O2 -> Acetaldehyde + FMN + Water + proton + Sulfite  (cytosol)
   Genes: MUS_RS04495

10. FMNH2-dependent monooxygenase (butanesulfonate) (FDMO4), EC 1.14.14.5
   butanesulfonate + Reduced FMN + O2 -> Butanal + FMN + Water + proton + Sulfite  (cytosol)
   Genes: MUS_RS04495

11. FMN-dependent monooxygenase (hexanesulfonate) (FDMO5)
   Reduced FMN + hexanesulfonate + O2 -> FMN + Water + proton + hexanal + Sulfite  (cytosol)
   Genes: MUS_RS04495

12. FMNH2-dependent monooxygenase (sulfoacetate) (FDMO6)
   Reduced FMN + O2 + sulfoacetate -> FMN + glyoxylate + Water + proton + Sulfite  (cytosol)
   Genes: MUS_RS04495

13. hydrogenase (ubiquinone-8: 2 protons) (HYD1), EC 1.12.99.6
   Hydrogen [cytosol] + 2 proton [cytosol] + Ubiquinone-8 [cytosol] -> 2 proton [extracellular space] + Ubiquinol-8 [cytosol]
   Genes: unknown genes and (MUS_RS19735 or MUS_RS15560) and unknown genes

14. NADH dehydrogenase (ubiquinone-8 ) (NADH5), EC 1.6.5.3
   proton + Nicotinamide adenine dinucleotide - reduced + Ubiquinone-8 -> Nicotinamide adenine dinucleotide + Ubiquinol-8  (cytosol)
   Genes: MUS_RS16380 or MUS_RS06300 or MUS_RS16290

15. NADH dehydrogenase (demethylmenaquinone-8 & 0 protons) (NADH9), EC 1.6.5.3
   2-Demethylmenaquinone 8 + proton + Nicotinamide adenine dinucleotide - reduced -> 2-Demethylmenaquinol 8 + Nicotinamide adenine dinucleotide  (cytosol)
   Genes: MUS_RS16380 or MUS_RS06300 or MUS_RS16290

16. Nitrate reductase (Ubiquinol-8) (NO3R1), EC 1.7.99.4
   2 proton [cytosol] + Nitrate [cytosol] + Ubiquinol-8 [cytosol] -> Water [cytosol] + 2 proton [extracellular space] + Nitrite [cytosol] + Ubiquinone-8 [cytosol]
   Genes: MUS_RS01705 or (MUS_RS18945 and MUS_RS18955 and MUS_RS18950 and MUS_RS18960)

17. nitrite Reductase (NADH) (NTRIR2x), EC 1.7.1.15
   5 proton + 3 Nicotinamide adenine dinucleotide - reduced + Nitrite -> 2 Water + 3 Nicotinamide adenine dinucleotide + Ammonium  (cytosol)
   Genes: (MUS_RS01710 or MUS_RS01700) and MUS_RS01705 and MUS_RS01695

18. Nitrite reductase (NADP) (NTRIR2y), EC 1.7.1.4
   5 proton + 3 Nicotinamide adenine dinucleotide phosphate - reduced + Nitrite -> 2 Water + 3 Nicotinamide adenine dinucleotide phosphate + Ammonium  (cytosol)
   Genes: (MUS_RS01710 or MUS_RS01700) or MUS_RS01695

19. cytochrome oxidase bd (menaquinol-8: 2 protons) (CYTBD2), EC 1.10.3.12
   2 proton [cytosol] + Menaquinol 8 [cytosol] + 0.5 O2 [cytosol] -> Water [cytosol] + 2 proton [extracellular space] + Menaquinone 8 [cytosol]
   Genes: (MUS_RS15560 or MUS_RS19735) or (MUS_RS19730 or MUS_RS15565) or MUS_RS14460

20. NADH dehydrogenase (menaquinone-8 & 0 protons) (NADH10), EC 1.6.5.3
   proton + Menaquinone 8 + Nicotinamide adenine dinucleotide - reduced -> Menaquinol 8 + Nicotinamide adenine dinucleotide  (cytosol)
   Genes: MUS_RS06300 or MUS_RS16380 or MUS_RS16290

21. Nitrate reductase (Menaquinol-8) (NO3R2), EC 1.7.99.4
   2 proton [cytosol] + Menaquinol 8 [cytosol] + Nitrate [cytosol] -> Water [cytosol] + 2 proton [extracellular space] + Menaquinone 8 [cytosol] + Nitrite [cytosol]
   Genes: (MUS_RS01700 or MUS_RS01710) or MUS_RS01705 or (MUS_RS18955 and MUS_RS18945 and MUS_RS18960 and MUS_RS18950)

22. bio1
   0.0079397 10-Formyltetrahydrofolate + 0.0079397 2-Demethylmenaquinone 8 + 0.0079397 5-Methyltetrahydrofolate + 0.0079397 acyl carrier protein + 0.0018061 Peptidoglycan polymer (n subunits) + 0.0079397 Adenosylcobalamin + 0.0018061 Anteisoheptadecanoyllipoteichoic acid (n=24), linked, unsubstituted + 0.0018061 Anteisoheptadecanoyllipoteichoic acid (n=24), linked, N-acetyl-D-glucosamine + 0.0018061 Anteisoheptadecanoyllipoteichoic acid (n=24), linked, D-alanine substituted + 0.0018061 Anteisoheptadecanoyllipoteichoic acid (n=24), linked, glucose substituted + 0.26756 L-alanine + 0.0079397 S-Adenosyl-L-methionine + 0.1934 L-arginine + 0.14833 L-asparagine + 0.14833 L-aspartate + 41.2914 ATP + 0.0079397 calcium(2+) + 0.0079397 Chloride + 0.0085871 cardiolipin (tetraoctadecanoyl, n-C18:0) + 0.0085871 cardiolipin (14-methyl-hexadecanoyl, anteiso-C17) + 0.0085871 cardiolipin (15-methyl-hexadecanoyl, iso-C17) + 0.0079397 Coenzyme A + 0.0079397 Co2+ + 0.026124 CTP + 0.0079397 Cu2+ + 0.056954 L-cysteine + 0.014539 dATP + 0.012335 dCTP + 0.012335 dGTP + DNA replication + 0.014539 dTTP + 0.0079397 Flavin adenine dinucleotide oxidized + 0.0079397 Fe2+ + 0.0079397 Fe3+ + 0.261 L-glutamine + 0.261 L-glutamate + 0.40933 Glycine + 0.0018061 glycerol teichoic acid (n=45), linked, unsubstituted + 0.0018061 glycerol teichoic acid (n=45), linked, D-ala substituted + 0.0018061 glycerol teichoic acid (n=45), linked, glucose substituted + 0.0079397 Reduced glutathione + 0.042403 GTP + 41.257 proton + 0.081948 L-histidine + 0.0018061 Isoheptadecanoyllipoteichoic acid (n=24), linked, unsubstituted + 0.0018061 Isoheptadecanoyllipoteichoic acid (n=24), linked, N-acetyl-D-glucosamine + 0.0018061 Isoheptadecanoyllipoteichoic acid (n=24), linked, D-alanine substituted + 0.0018061 Isoheptadecanoyllipoteichoic acid (n=24), linked, glucose substituted + 0.27043 L-isoleucine + 0.0079397 potassium + 0.34746 L-leucine + 0.3237 L-lysine + 0.1135 L-methionine + 0.0079397 magnesium + 0.0079397 Mn2+ + 0.0079397 Menaquinone 8 + 0.0079397 Nicotinamide adenine dinucleotide + 0.0079397 Nicotinamide adenine dinucleotide phosphate + 0.0085871 phosphatidylethanolamine (dioctadecanoyl, n-C18:0) + 0.0085871 Phosphatidylethanolamine (14-methyl-hexadecanoyl, anteiso-C17) + 0.0085871 Phosphatidylethanolamine (15-methyl-hexadecanoyl, iso-C17) + 0.0085871 Phosphatidylglycerol (dioctadecanoyl, n-C18:0) + 0.0085871 Phosphatidylglycerol (14-methyl-hexadecanoyl, anteiso-C17) + 0.0085871 Phosphatidylglycerol (15-methyl-hexadecanoyl, iso-C17) + 0.17619 L-phenylalanine + 0.0079397 Protoheme + 0.16103 L-proline + Protein biosynthesis + 0.0079397 Putrescine + 0.0079397 Pyridoxal 5-phosphate + 0.0079397 Ubiquinone-8 + 0.0079397 Riboflavin + RNA transcription + 0.21675 L-serine + 0.0079397 Siroheme + 0.0079397 sulfate + 0.0079397 Spermidine + 0.0018061 Stearoyllipoteichoic acid (n=24), linked, unsubstituted + 0.0018061 Stearoyllipoteichoic acid (n=24), linked, N-acetyl-D-glucosamine + 0.0018061 Stearoyllipoteichoic acid (n=24), linked, D-alanine substituted + 0.0018061 Stearoyllipoteichoic acid (n=24), linked, glucose substituted + 0.0018061 minor teichoic acid (acetylgalactosamine glucose phosphate, n=30) + 0.001806 teichuronic acid (GlcA + GalNac, 45 repeating unit) + 0.0079397 5,6,7,8-Tetrahydrofolate + 0.0079397 Thiamine diphosphate + 0.18684 L-threonine + 0.054496 L-tryptophan + 0.11104 L-tyrosine + 0.0018061 Undecaprenyl diphosphate + 0.001806 UDP-D-glucuronate + 0.028225 UTP + 0.30772 L-valine + 0.0079397 Zinc -> 0.0072242 Peptidoglycan polymer (n-1 subunits) + 41.257 ADP + 0.0079397 apoprotein + Produced biomass + 0.0079397 Cobinamide + 0.0079397 5,6-Dimethylbenzimidazole + 45.354 Water + 41.2491 hydrogenphosphate + 0.1849 Diphosphate  (cytosol)